Model Exported from COBRA Toolbox (CarolinSchulte/bacteroid-metabolism): Central carbon metabolism
Organism: an organism or community that the file does not name
44 reactions and 51 genes.

1. NAD-dependent malic enzyme (dme), EC 1.1.1.39
   NAD + L-Malate → NADH + CO2 + Pyruvate  (cytosol_0)
   Genes: RL_RS13790
   Note: Dme detected in bacteroid proteome

2. pyruvate dehydrogenase complex E1 - thiamine diphosphate acetaldehyde transferase, EC 2.2.1.6
   Pyruvate + TPP + H+ → CO2 + 2-Hydroxyethyl-ThPP  (cytosol_0)
   Genes: RL_RS11605 and RL_RS11610
   Note: PdhA and PdhB detected in bacteroid proteome; insertions in both genes cause growth defects on minimal media according to Wheatley et al. 2017

3. pyruvate dehydrogenase complex E1 - pyruvate dehydrogenase, EC 1.2.4.1
   Lipoamide + 2-Hydroxyethyl-ThPP ⇌ TPP + S-Acetyldihydrolipoamide  (cytosol_0)
   Genes: RL_RS11605 and RL_RS11610
   Note: PdhA and PdhB detected in bacteroid proteome; insertions in both genes cause growth defects on minimal media according to Wheatley et al. 2017

4. 2-oxoglutarate dehydrogenase E1 component - reaction 1, EC 1.2.4.2
   2-Oxoglutarate + TPP + H+ → CO2 + 3-Carboxy-1-hydroxypropyl-ThPP  (cytosol_0)
   Genes: RL_RS22870
   Note: SucA detected in bacteroid proteome; insertions cause growth defects on minimal media according to Wheatley et al. 2017

5. 2-oxoglutarate dehydrogenase E1 component - reaction 2, EC 1.2.4.2
   Lipoamide + 3-Carboxy-1-hydroxypropyl-ThPP → TPP + S-Succinyldihydrolipoamide  (cytosol_0)
   Genes: RL_RS22870
   Note: SucA 2-fold increased in abundance in bacteroid proteome; insertions cause growth defects on minimal media according to Wheatley et al. 2017

6. 2-oxoglutarate dehydrogenase E2 component, EC 2.3.1.61
   Succinyl-CoA + Dihydrolipoamide ⇌ CoA + S-Succinyldihydrolipoamide  (cytosol_0)
   Genes: RL_RS22860
   Note: SucB detected in bacteroid proteome, gene 4-fold up-regulated; insertions cause growth defects on minimal media according to Wheatley et al. 2017

7. pyruvate dehydrogenase complex E2 - dihydrolipoyl transacetylase, EC 2.3.1.12
   Acetyl-CoA + Dihydrolipoamide ⇌ CoA + S-Acetyldihydrolipoamide  (cytosol_0)
   Genes: RL_RS11615
   Note: PdhC detected in bacteroid proteome; insertions cause growth defects on minimal media according to Wheatley et al. 2017

8. pyruvate carboxylase, EC 6.4.1.1
   ATP + Pyruvate + H2CO3 → ADP + Phosphate + Oxaloacetate + H+  (cytosol_0)
   Genes: RL_RS23885
   Note: Protein detected in bacteroid proteome; insertions are detrimental to bacteroids according to Wheatley et al. 2020

9. phosphoenolpyruvate carboxykinase, EC 4.1.1.49
   ATP + Oxaloacetate → ADP + CO2 + Phosphoenolpyruvate  (cytosol_0)
   Genes: RL_RS00185
   Note: PckA detected in bacteroid proteome; insertions detrimental for bacteroids according to Wheatley et al. 2020

10. pyruvate kinase, EC 2.7.1.40
   ADP + Phosphoenolpyruvate + H+ → ATP + Pyruvate  (cytosol_0)
   Genes: RL_RS20955
   Note: PykA detected in bacteroid proteome; insertions cause growth defects on minimal media according to Wheatley et al. 2017; pyruvate kinase activity detected in R. leguminosarum MNF3841 according to McKay et al. 1988

11. 2-dehydro-3-deoxy-D-gluconate-6-phosphate D-glyceraldehyde-3-phosphate-lyase, EC 4.2.1.14
   2-Keto-3-deoxy-6-phosphogluconate ⇌ Pyruvate + Glyceraldehyde3-phosphate  (cytosol_0)
   Genes: RL_RS21465
   Note: Eda detected in bacteroid proteome

12. triose phosphate isomerase, EC 5.3.1.1
   Glyceraldehyde3-phosphate ⇌ Glycerone-phosphate  (cytosol_0)
   Genes: RL_RS12945 or RL_RS33970
   Note: TpiA and TpiA2 detected in bacteroid proteome; insertions in tpiA2 cause growth defects on minimal media according to Wheatley et al. 2017

13. fructose bisphosphate aldolase, EC 4.1.2.13
   D-fructose-1,6-bisphosphate ⇌ Glycerone-phosphate + Glyceraldehyde3-phosphate  (cytosol_0)
   Genes: RL_RS20705 or RL_RS33070
   Note: Both proteins detected in bacteroid proteome; RL_RS33070 11-fold up-regulated in transcriptome

14. glyceraldehyde 3-phosphate dehydrogenase, EC 1.2.1.12
   NAD + Phosphate + Glyceraldehyde3-phosphate ⇌ NADH + H+ + 1,3-Bisphospho-D-glycerate  (cytosol_0)
   Genes: RL_RS20675
   Note: Gap detected in bacteroid proteome; insertions cause growth defects on minimal media according to Wheatley et al. 2017

15. phosphoglycerate kinase, EC 2.7.2.3
   ATP + 3-Phosphoglycerate ⇌ ADP + 1,3-Bisphospho-D-glycerate  (cytosol_0)
   Genes: RL_RS20700
   Note: Pgk detected in bacteroid proteome

16. transketolase - erythrulose-4-phosphate xylulose-5-phosphate, EC 2.2.1.1
   D-fructose-6-phosphate + Glyceraldehyde3-phosphate ⇌ D-Xylulose5-phosphate + D-Erythrose4-phosphate  (cytosol_0)
   Genes: RL_RS20670
   Note: CbbT detected in bacteroid proteome; insertions cause growth defects on minimal media according to Wheatley et al. 2017

17. ribulose-5-phosphate epimerase, EC 5.1.3.1
   D-Ribulose5-phosphate ⇌ D-Xylulose5-phosphate  (cytosol_0)
   Genes: RL_RS13395
   Note: Rpe detected in bacteroid proteome; insertions cause growth defects on minimal media according to Wheatley et al. 2017

18. transketolase - ribose-5-phosphate xylulose-5-phosphate, EC 2.2.1.1
   Glyceraldehyde3-phosphate + Sedoheptulose7-phosphate ⇌ ribose-5-phosphate + D-Xylulose5-phosphate  (cytosol_0)
   Genes: RL_RS20670
   Note: CbbT detected in bacteroid proteome; insertions cause growth defects on minimal media according to Wheatley et al. 2017; RL_RS29670 also annotated with this function, but apparently not essential

19. ribose-5-phosphate isomerase, EC 5.3.1.6
   ribose-5-phosphate ⇌ D-Ribulose5-phosphate  (cytosol_0)
   Genes: RL_RS13935 or RL_RS33975
   Note: RpiA and RpiB2 detected in bacteroid proteome; insertions cause growth defects on minimal media according to Wheatley et al. 2017

20. transaldolase, EC 2.2.1.2
   Glyceraldehyde3-phosphate + Sedoheptulose7-phosphate ⇌ D-fructose-6-phosphate + D-Erythrose4-phosphate  (cytosol_0)
   Genes: RL_RS21670
   Note: TalB detected in bacteroid proteome; transaldolase activity detected in bacteroids according to McKay et al. 1989

21. Pyrophosphate:D-fructose-6-phosphate 1-phosphotransferase, EC 2.7.1.90
   PPi + D-fructose-6-phosphate ⇌ Phosphate + H+ + D-fructose-1,6-bisphosphate  (cytosol_0)
   Genes: RL_RS17105
   Note: Pfp identified in bacteroid proteome

22. glucose-6-phosphate isomerase - reaction 1, EC 5.3.1.9
   beta-D-Glucose 6-phosphate ⇌ D-fructose-6-phosphate  (cytosol_0)
   Genes: RL_RS02635
   Note: Pgi detected in bacteroid proteome; Insertions cause growth defects on minimal media according to Wheatley et al. 2017

23. D-fructose 6-phosphotransferase, EC 2.7.1.1
   ATP + D-Fructose ⇌ ADP + H+ + D-fructose-6-phosphate  (cytosol_0)
   Genes: RL_RS02625 and RL_RS25550
   Note: Frk detected in bacteroid proteome; insertions in both genes detrtimental to bacteroids according to Wheatley et al. 2020

24. phosphopyruvate hydratase - enolase, EC 4.2.1.11
   2-Phospho-D-glycerate ⇌ H2O + Phosphoenolpyruvate  (cytosol_0)
   Genes: RL_RS11595
   Note: Eno detected in bacteroid proteome; insertions cause growth defects in minimal media according to Wheatley et al. 2017

25. NAD-dependent malate dehydrogenase, EC 1.1.1.37
   NAD + L-Malate ⇌ NADH + Oxaloacetate + H+  (cytosol_0)
   Genes: RL_RS22890
   Note: Mdh detected in bacteroid proteome; insertions cause growth defects on minimal media according to Wheatley et al. 2017

26. citrate synthase, EC 2.3.3.1
   H2O + Acetyl-CoA + Oxaloacetate → CoA + H+ + Citrate  (cytosol_0)
   Genes: RL_RS11570
   Note: GltA detected in bacteroid proteome, gene up-regulated in bacteroids; insertions cause growth defects on minimal media according to Wheatley et al. 2017

27. citrate hydroxymutase, EC 4.2.1.3
   Citrate ⇌ Isocitrate  (cytosol_0)
   Genes: RL_RS23365
   Note: AcnA detected in bacteroid proteome; gene essential for growth on minimal media according to Wheatley et al. 2017

28. isocitrate dehydrogenase- reaction 1, EC 1.1.1.42
   NADP + Isocitrate ⇌ NADPH + H+ + Oxalosuccinate  (cytosol_0)
   Genes: RL_RS13585
   Note: Icd detected in bacteroid proteome; insertions cause growth defects on complete media according to Wheatley et al. 2020

29. isocitrate dehydrogenase- reaction 2, EC 1.1.1.42
   H+ + Oxalosuccinate → CO2 + 2-Oxoglutarate  (cytosol_0)
   Genes: RL_RS13585
   Note: Icd detected in bacteroid proteome; insertions cause growth defects on complete medium according to Wheatley et al. 2020

30. NADP-dependent malic enzyme (tme), EC 1.1.1.40
   NADP + L-Malate → NADPH + CO2 + Pyruvate  (cytosol_0)
   Genes: RL_RS02125
   Note: Tme detected in bacteroid proteome

31. succinate-CoA synthetase, EC 6.2.1.5
   ATP + CoA + Succinate ⇌ ADP + Phosphate + Succinyl-CoA  (cytosol_0)
   Genes: RL_RS22875 and RL_RS22885
   Note: SucD and SucC detected in proteome; insertions in both genes cause growth defects on minimal media according to Wheatley et al. 2017

32. succinate dehydrogenase, EC 1.3.5.1
   FAD + Succinate ⇌ Fumarate + FADH2  (cytosol_0)
   Genes: RL_RS22910 and RL_RS22920 and RL_RS22925 and RL_RS22915
   Note: SdhA and SdhB detected in bacteroid proteome; insertions in all genes cause growth defects on minimal media according to Wheatley et al. 2017

33. fumarate hydratase, EC 4.2.1.2
   L-Malate ⇌ H2O + Fumarate  (cytosol_0)
   Genes: RL_RS13950 or RL_RS13960
   Note: FumA and FumC detected in bacteroid proteome

34. glucose-1-phosphate phosphomutase, EC 5.4.2.2
   Glucose-1-phosphate ⇌ D-glucose-6-phosphate  (cytosol_0)
   Genes: RL_RS21240
   Note: Pgm detected in bacteroid proteome; insertions cause growth defects on minimal media according to Wheatley et al. 2017

35. glucose-6-phosphate 1-dehydrogenase, EC 1.1.1.49
   NADP + D-glucose-6-phosphate ⇌ NADPH + H+ + 6-phospho-D-glucono-1-5-lactone  (cytosol_0)
   Genes: RL_RS03945
   Note: Zwf1 detected in bacteroid proteome; insertions cause growth defects on minimal media according to Wheatley et al. 2017

36. phosphogluconolactonase, EC 3.1.1.31
   H2O + 6-phospho-D-glucono-1-5-lactone → H+ + 6-Phospho-D-gluconate  (cytosol_0)
   Genes: RL_RS03940
   Note: Pgl detected in bacteroid proteome; insertions cause growth defects on minimal media according to Wheatley et al. 2017

37. 6-Phospho-D-gluconate:NADP+ 2-oxidoreductase (decarboxylating), EC 1.1.1.44
   NADP + 6-Phospho-D-gluconate → NADPH + CO2 + D-Ribulose5-phosphate  (cytosol_0)
   Genes: RL_RS14495 or RL_RS20625
   Note: Gnd and GntZ detected in bacteroid proteome

38. phosphogluconate dehydratase, EC 4.2.1.12
   6-Phospho-D-gluconate → H2O + 2-Keto-3-deoxy-6-phosphogluconate  (cytosol_0)
   Genes: RL_RS03935
   Note: Edd detected in bacteroid proteome; insertions cause growth defects on minimal media according to Wheatley et al. 2017

39. glucose-6-phosphate isomerase - reaction 2, EC 5.1.3.15
   D-glucose-6-phosphate ⇌ beta-D-Glucose 6-phosphate  (cytosol_0)
   Genes: RL_RS02635
   Note: Pgi detected in bacteroid proteome; insertions cause growth defects on minimal media according to Wheatley et al. 2017

40. D-glucose 6-phosphotransferase, EC 2.7.1.1
   ATP + D-Glucose ⇌ ADP + H+ + D-glucose-6-phosphate  (cytosol_0)
   Genes: RL_RS00960
   Note: Glk detected in bacteroid proteome

41. phosphoglycerate mutase, EC 5.4.2.11
   2-Phospho-D-glycerate ⇌ 3-Phosphoglycerate  (cytosol_0)
   Genes: RL_RS00945
   Note: GpmA detected in bacteroid proteome; insertions cause growth defects on minimal media according to Wheatley et al. 2017

42. pyruvate dehydrogenase complex E3 - dihydrolipoamide dehydrogenase, EC 1.8.1.4
   NAD + Dihydrolipoamide ⇌ NADH + H+ + Lipoamide  (cytosol_0)
   Genes: RL_RS11630
   Note: LpdA1 detected in bacteroid proteome; insertions cause growth defects on minimal media according to Wheatley et al. 2017

43. 2-oxoglutarate dehydrogenase E3 component, EC 1.8.1.4
   NAD + Dihydrolipoamide ⇌ NADH + H+ + Lipoamide  (cytosol_0)
   Genes: RL_RS22840
   Note: LpdA2 detected in bacteroid proteome; insertions cause growth defects on minimal media according to Wheatley et al. 2017

44. sucrose hydrolase, EC 3.2.1.48
   H2O + Sucrose → D-Glucose + D-Fructose  (cytosol_0)
   Genes: RL_RS03920 or RL_RS35695
   Note: Both proteins detected in bacteroid proteome

Genes: RL_RS11605, RL_RS11610, RL_RS20955, RL_RS13790, RL_RS02125, RL_RS13585, RL_RS00185, RL_RS22890, RL_RS23885, RL_RS11570, RL_RS22875, RL_RS22885, RL_RS22910, RL_RS22920, RL_RS22925, RL_RS22915, RL_RS22870, RL_RS11595, RL_RS17105, RL_RS03945, RL_RS21240, RL_RS12945, RL_RS33970, RL_RS13935, RL_RS33975, RL_RS20675, RL_RS20670, RL_RS20705, RL_RS33070, RL_RS13950, RL_RS13960, RL_RS23365, RL_RS20700, RL_RS00945, RL_RS14495, RL_RS20625, RL_RS13395, RL_RS11630, RL_RS22840, RL_RS21670, RL_RS03940, RL_RS03935, RL_RS11615, RL_RS22860, RL_RS02635, RL_RS21465, RL_RS03920, RL_RS35695, RL_RS00960, RL_RS02625, RL_RS25550